Organism: Saccharomyces cerevisiae
Category: Metabolic

Summary
The biosynthesis of cardiolipin (CL) begins in the endoplasmic reticulum. Glycerone phosphate interacts with an NADPH resulting in the release of NADP and glycerol 3-phosphate. Glycerol 3-phosphate reacts with glycerol-3-phosphate O-acyltransferase resulting in the release of 1-acyl-sn-glycerol 3-phosphate (lysophosphatidic acid or LysoPA). The resulting compound reacts with an acyl-CoA via lysophosphatidate acyltransferase, resulting in the release of a phosphatidic acid (PA or 1,2-diacyl-sn-glycerol 3-phosphate). Phosphatidic acid is transported to the mitochondrial outer membrane. Once in, it gets transported into the mitochondrial inner membrane. The phosphatidic acid reacts with cytidine triphosphate through a phosphatidate cytidyltransferase resulting in the release of a CDP-diacylglycerol (CDP-DG). The resulting compound reacts with a glycerol 3-phosphate through a CDP-diacylglycerol-glycerol-3-phosphate 3-phosphatidyltransferase resulting in the release of cytidine monophosphate and phosphatidylglycerophosphate (PGP). PGP reacts with phosphatidylglycerophosphatase GEP4 resulting in the release of phosphatidylglycerol (PG). PG reacts with a CDP-DG through a cardiolipin synthase resulting in the release of CL and cytidine monophosphate. Cardiolipin remodelling begins with the removal of an acyl chain to form 1-monolysocardiolipin (1-MLCL) via the lipase Cld1p. This is followed by the enzyme Taz1p transferring an acyl chain from a phospholipid (e.g. phosphatidylcholine) to reform cardiolipin.

Reactions
1. Hydrogen Ion + Glycerone phosphate + NADPH => NADP + Glycerol 3-phosphate
2. (2E)-Hexadecenoyl-CoA + Glycerol 3-phosphate => Coenzyme A + 1-palmitoylglycerol 3-phosphate; catalyst: Glycerol-3-phosphate O-acyltransferase (GPT2, SCT1)
3. Palmityl-CoA + 1-palmitoylglycerol 3-phosphate => Coenzyme A + PA(14:0/16:1(11Z)); catalyst: oleoyl-CoA: lysophosphatidate acyltransferase (LOA1, ALE1, TGL4, SLC1, TGL5)
4. Transport: PA(14:0/16:1(11Z)) [Mitochondrial Outer Membrane] => PA(14:0/16:1(11Z)) [Inner Membrane]; transporter: Ups1/Mdm35p heterodimer (UPS1, MDM35)
5. Transport: PA(14:0/16:1(11Z)) [Endoplasmic Reticulum] => PA(14:0/16:1(11Z)) [Mitochondrial Outer Membrane]; transporter: ERMES COMPLEX (MMM1, MDM12, MDM10, MDM34)
6. PA(14:0/16:1(11Z)) + Cytidine triphosphate + Hydrogen Ion => CDP-DG(14:0/16:1(11Z)) + Pyrophosphate; catalyst: Phosphatidate cytidylyltransferase (CDS1, TAM41); EC 2.7.7.41
7. CDP-DG(14:0/16:1(11Z)) + Glycerol 3-phosphate => Cytidine monophosphate + Hydrogen Ion + PGP(14:0/16:1(11Z)); catalyst: CDP-diacylglycerol--glycerol-3-phosphate 3-phosphatidyltransferase (PGS1); EC 2.7.8.5
8. Water + PGP(14:0/16:1(11Z)) => PG(14:0/16:1(11Z)) + Phosphate; catalyst: Phosphatidylglycerophosphatase GEP4, mitochondrial (GEP4); EC 3.1.3.27
9. PG(14:0/16:1(11Z)) + CDP-DG(18:1(11Z)/20:1(13Z)) => Cytidine monophosphate + Hydrogen Ion + CL(14:0/16:1(11Z)/18:1(11Z)/20:1(13Z)); catalyst: Cardiolipin synthase (CMP-forming) (CRD1); EC 2.7.8.41
10. CL(14:0/16:1(11Z)/18:1(11Z)/20:1(13Z)) => CL(14:0/16:1(11Z)/18:1(11Z)/20:1(13Z)) (the change is not specified)
11. CL(14:0/16:1(11Z)/18:1(11Z)/20:1(13Z)) => 1-MLCL(0:0/16:0/16:0/16:0); catalyst: lipase Cldp1 (CENPK1137D_3078)
12. 1-MLCL(0:0/16:0/16:0/16:0) => 2-MLCL(16:0/16:0/16:0/0:0)
13. 2-MLCL(16:0/16:0/16:0/0:0) => 2-MLCL(16:0/16:0/16:0/0:0) (the change is not specified)
14. 2-MLCL(16:0/16:0/16:0/0:0) => CL(14:0/16:1(11Z)/18:1(11Z)/20:1(13Z)); catalyst: transacylase Taz1p (CENPK1137D_1833)

Proteins
Glycerol-3-phosphate O-acyltransferase 2 (GPT2, P36148); Glycerol-3-phosphate O-acyltransferase 1 (SCT1, P32784); acyl-CoA:lyso-phospholipid acyltransferase (ALE1, Q08548); Probable 1-acyl-sn-glycerol-3-phosphate acyltransferase (SLC1, P33333); Lipase 4 (TGL4, P36165); Lysophosphatidic acid:oleoyl-CoA acyltransferase 1 (LOA1, Q06508); Lipase 5 (TGL5, Q12043); CDP-diacylglycerol--glycerol-3-phosphate 3-phosphatidyltransferase (PGS1, P25578); Phosphatidate cytidylyltransferase, mitochondrial (TAM41, P53230); Phosphatidylglycerophosphatase GEP4, mitochondrial (GEP4, P38812); Protein UPS1, mitochondrial (UPS1, Q05776); Mitochondrial distribution and morphology protein 34 (MDM34, P53083); Phosphatidate cytidylyltransferase (CDS1, P38221); Mitochondrial distribution and morphology protein 35 (MDM35, O60200); Maintenance of mitochondrial morphology protein 1 (MMM1, P41800); Mitochondrial distribution and morphology protein 10 (MDM10, P18409); Mitochondrial distribution and morphology protein 12 (MDM12, Q92328); Cardiolipin synthase (CMP-forming) (CRD1, Q07560); lipase Cldp1 (CENPK1137D_3078, N1P9W4); transacylase Taz1p (CENPK1137D_1833, N1NWI7)

Metabolites
(2E)-Hexadecenoyl-CoA; 1-MLCL(0:0/16:0/16:0/16:0); 1-palmitoylglycerol 3-phosphate; 2-MLCL(16:0/16:0/16:0/0:0); CDP-DG(14:0/16:1(11Z)); CDP-DG(18:1(11Z)/20:1(13Z)); CL(14:0/16:1(11Z)/18:1(11Z)/20:1(13Z)); Coenzyme A; Cytidine monophosphate; Cytidine triphosphate; Glycerol 3-phosphate; Glycerone phosphate; Hydrogen Ion; NADP; NADPH; PA(14:0/16:1(11Z)); PG(14:0/16:1(11Z)); PGP(14:0/16:1(11Z)); Palmityl-CoA; Phosphate; Pyrophosphate; Water

Pathway: Cardiolipin Biosynthesis CL(14:0/16:1(11Z)/18:1(11Z)/20:1(13Z)) (SMP0008252, PW009110)